Riboflavin metabolism in an organism or community that the file does not name
Subsystem of GCF_964239715.1 (pascalaldo/bigg_models_data), a genome-scale metabolic model of an organism or community that the file does not name. It holds 3 reactions and 5 genes.
The model file names no subsystems; reactions are grouped by the subsystem or pathway that their identifiers have in BiGG, VMH, KEGG or MetaCyc, so a group may be only a fragment of its pathway.

1. Acid phosphatase (FMN) (ACP1_FMN), EC 3.1.3.102, 3.1.3.2
   FMN C17H19N4O9P + H2O -> Phosphate + Riboflavin C17H20N4O6  (cytosol)
   Genes: CLOINNGCF_964239715_01025 or CLOINNGCF_964239715_07705 or CLOINNGCF_964239715_07710
   Rhea 35587, 35588; KEGG R00548; MetaNetX MNXR95393

2. GTP cyclohydrolase II (GTPCII)
   GTP + 3 H2O -> 2 5 Diamino 6 hydroxy 4 5 phosphoribosylamino pyrimidine + Formate + 2 H+ + Diphosphate  (cytosol)
   Genes: CLOINNGCF_964239715_14720
   MetaNetX MNXR100454

3. Diaminohydroxyphosphoribosylaminopyrimidine deaminase (DHPPDA)
   2 5 Diamino 6 hydroxy 4 5 phosphoribosylamino pyrimidine + H2O + H+ -> 5-Amino-6-(5'-phosphoribosylamino)uracil + Ammonium  (cytosol)
   Genes: CLOINNGCF_964239715_14710
   MetaNetX MNXR97430

Genes: CLOINNGCF_964239715_01025, CLOINNGCF_964239715_07705, CLOINNGCF_964239715_07710, CLOINNGCF_964239715_14710, CLOINNGCF_964239715_14720